Taurine and hypotaurine metabolism - Mycobacterium tuberculosis variant bovis BCG Tokyo 172
KEGG pathway mbt00430
Organism: Mycobacterium tuberculosis variant bovis BCG Tokyo 172 (Prokaryotes > Bacteria > Actinomycetota > Mycobacterium)
Projected from a reference pathway through KEGG orthologs, so not all of it need apply to this organism.
Class: Metabolism > Metabolism of other amino acids

Phosphate acetyltransferase-acetate kinase pathway, acetyl-CoA => acetate (module M00579, complete in this genome)
Step 1: Acetyl-CoA <=> Acetyl phosphate. Acetyl-CoA + Orthophosphate <=> CoA + Acetyl phosphate (R00230, EC 2.3.1.8). Catalysed by phosphate acetyltransferase: pta (JTY_0417).
Step 2: Acetyl phosphate <=> Acetate. ATP + Acetate <=> ADP + Acetyl phosphate (R00315, EC 2.7.2.1). Catalysed by acetate kinase: ackA (JTY_0418).

Further reactions
- L-Cysteate => Taurine. L-Cysteate <=> Taurine + CO2 (R01682, EC 4.1.1.15). Catalysed by glutamate decarboxylase: gadB (JTY_3498).
- L-Glutamate => 2-Oxoglutarate. L-Glutamate + NAD+ + H2O <=> 2-Oxoglutarate + Ammonia + NADH + H+ (R00243, EC 1.4.1.2). Catalysed by glutamate dehydrogenase: gdh (JTY_2490).
- Taurine => 5-L-Glutamyl-taurine. (5-L-Glutamyl)-peptide + Taurine <=> Peptide + 5-L-Glutamyl-taurine (R01687, EC 2.3.2.2). Catalysed by gamma-glutamyltranspeptidase / glutathione hydrolase: ggtA (JTY_0795), ggtB (JTY_2402).
- L-Alanine <=> Pyruvate. L-Alanine + NAD+ + H2O <=> Pyruvate + Ammonia + NADH + H+ (R00396, EC 1.4.1.1). Catalysed by alanine dehydrogenase: aldB (JTY_2792).
- 3-Sulfino-L-alanine => Hypotaurine. 3-Sulfino-L-alanine <=> Hypotaurine + CO2 (R02466, EC 4.1.1.15). Catalysed by glutamate decarboxylase: gadB.

Modules complete in this genome
- Phosphate acetyltransferase-acetate kinase pathway, acetyl-CoA => acetate (M00579)
